HepG2_ecModel (SysBioChalmers/EnzymeConstrained_humanModels): N-glycan metabolism
Organism: an organism or community that the file does not name
3 reactions.
The model file names no subsystems; reactions are grouped by the subsystem or pathway that their identifiers have in BiGG, VMH, KEGG or MetaCyc, so a group may be only a fragment of its pathway.

reaction | equation | compartment | EC | gene rule | PMID
HMR 7255 | dehydrodolichol-diphosphate -> dolichyl-diphosphate | cytosol | - | - | -
HMR_7288 | (alpha-D-Glucosyl)-(alpha-D-mannosyl)8-beta-D-mannosyl-diacetylchitobiosyl-L-asparagine (protein) + H2O -> glucosyl-(alpha-D-mannosyl)7-beta-D-mannosyl-diacetylchitobiosyl-L-asparagine, isoform C (protein) + mannose | endoplasmic reticulum | - | - | -
HMR_7290 | (alpha-D-Glucosyl)-(alpha-D-mannosyl)8-beta-D-mannosyl-diacetylchitobiosyl-L-asparagine (protein) + H2O -> (alpha-D-mannosyl)8-beta-D-mannosyl-diacetylchitobiosyl-L-asparagine (protein) + glucose | endoplasmic reticulum | - | - | -